One subsystem of Path2Models BMID000000142718, a genome-scale metabolic model of Cylindrospermum stagnale PCC 7417: 36 reactions and 33 genes.
The model assigns no subsystems; reactions are grouped by the KEGG pathway of their KEGG reaction, so a group may be only a fragment of its pathway. Arrows are two-way because the pipeline did not curate directions.

1. GDP-L-fucose:NADP+ 4-oxidoreductase (3,5-epimerizing), EC 1.1.1.271
   H(+) + GDP-4-dehydro-6-deoxy-alpha-D-mannose(2-) + NADPH ⇌ GDP-beta-L-fucose(2-) + NADP(+)  (intracellular)
   Genes: Cylst_3649

2. UDP-N-acetylmuramate:NADP+ oxidoreductase, EC 1.1.1.158
   H(+) + UDP-N-acetyl-3-O-(1-carboxylatovinyl)-alpha-D-glucosamine + NADPH ⇌ NADP(+) + UDP-N-acetyl-alpha-D-muramate  (intracellular)
   Genes: Cylst_5373

3. UDP-N-acetylmuramate:NADP+ oxidoreductase, EC 1.1.1.158
   H(+) + NADH(2-) + UDP-N-acetyl-3-O-(1-carboxylatovinyl)-alpha-D-glucosamine ⇌ UDP-N-acetyl-alpha-D-muramate + NAD(+)  (intracellular)
   Genes: Cylst_5373

4. UDP-glucose:NAD+ 6-oxidoreductase, EC 1.1.1.22
   H2O + UDP-D-glucose(2-) + 2 NAD(+) ⇌ 3 H(+) + 2 NADH(2-) + UDP-alpha-D-glucuronate(3-)  (intracellular)
   Genes: Cylst_3189

5. GDP-mannose 4,6-hydro-lyase (GDP-4-dehydro-6-deoxy-D-mannose-forming), EC 4.2.1.47
   H2O + GDP-4-dehydro-6-deoxy-alpha-D-mannose(2-) ⇌ GDP-alpha-D-mannose  (intracellular)
   Genes: Cylst_1398 or Cylst_3648

6. GTP:alpha-D-mannose-1-phosphate guanylyltransferase, EC 2.7.7.13
   H(+) + GTP + alpha-D-mannose 1-phosphate(2-) ⇌ diphosphate(3-) + GDP-alpha-D-mannose  (intracellular)
   Genes: Cylst_4669

7. GDP:D-mannose-1-phosphate guanylyltransferase, EC 2.7.7.22
   H(+) + GDP-alpha-D-mannose + phosphate ⇌ H(+) + GDP(2-) + alpha-D-mannose 1-phosphate(2-)  (intracellular)
   Genes: Cylst_4669

8. D-mannose 6-phosphate 1,6-phosphomutase, EC 5.4.2.8
   alpha-D-mannose 1-phosphate(2-) ⇌ D-mannopyranose 6-phosphate(2-)  (intracellular)
   Genes: Cylst_4669

9. D-mannose-6-phosphate aldose-ketose-isomerase, EC 5.3.1.8
   beta-D-fructofuranose 6-phosphate(2-) ⇌ D-mannopyranose 6-phosphate(2-)  (intracellular)
   Genes: Cylst_1365 or Cylst_5004

10. UTP:alpha-D-glucose-1-phosphate uridylyltransferase, EC 2.7.7.9
   H(+) + diphosphate(3-) + UDP-D-glucose(2-) ⇌ H(+) + UTP (3-) + alpha-D-glucose 1-phosphate(2-)  (intracellular)
   Genes: Cylst_0980

11. UDP-glucose:alpha-D-galactose-1-phosphate uridylyltransferase, EC 2.7.7.12
   alpha-D-galactose 1-phosphate(2-) + UDP-D-glucose(2-) ⇌ alpha-D-glucose 1-phosphate(2-) + UDP-alpha-D-galactose  (intracellular)
   Genes: Cylst_0870

12. CTP:alpha-D-glucose-1-phosphate cytidylyltransferase, EC 2.7.7.33
   H(+) + diphosphate(3-) + CDP-D-glucose(2-) ⇌ H(+) + CTP(3-) + alpha-D-glucose 1-phosphate(2-)  (intracellular)
   Genes: Cylst_4685

13. ATP:alpha-D-glucose-1-phosphate adenylyltransferase, EC 2.7.7.27
   H(+) + ATP + alpha-D-glucose 1-phosphate(2-) ⇌ diphosphate(3-) + ADP-D-glucose  (intracellular)
   Genes: Cylst_3527

14. UTP:N-acetyl-alpha-D-glucosamine-1-phosphate uridylyltransferase, EC 2.7.7.23
   H(+) + diphosphate(3-) + UDP-N-acetyl-alpha-D-glucosamine(2-) ⇌ H(+) + UTP (3-) + N-acetyl-alpha-D-glucosamine 1-phosphate(2-)  (intracellular)
   Genes: Cylst_0184

15. Acetyl-CoA:D-glucosamine-1-phosphate N-acetyltransferase, EC 2.3.1.157
   H(+) + CoA + N-acetyl-alpha-D-glucosamine 1-phosphate(2-) ⇌ acetyl-CoA(4-) + alpha-D-glucosamine 1-phosphate(1-)  (intracellular)
   Genes: Cylst_0184

16. acetyl-CoA:D-glucosamine-6-phosphate N-acetyltransferase, EC 2.3.1.4
   H(+) + CoA + N-acetyl-D-glucosamine 6-phosphate ⇌ acetyl-CoA(4-) + 2-ammonio-2-deoxy-D-glucopyranose 6-phosphate(1-)  (intracellular)
   Genes: Cylst_0547

17. L-glutamine:D-fructose-6-phosphate isomerase (deaminating), EC 2.6.1.16
   L-glutamine zwitterion + beta-D-fructofuranose 6-phosphate(2-) ⇌ 2-ammonio-2-deoxy-D-glucopyranose 6-phosphate(1-) + L-glutamate  (intracellular)
   Genes: Cylst_4594 or Cylst_1174

18. D-glucosamine-6-phosphate aminohydrolase (ketol isomerizing), EC 3.5.99.6
   H2O + 2-ammonio-2-deoxy-D-glucopyranose 6-phosphate(1-) ⇌ NH4(+) + beta-D-fructofuranose 6-phosphate(2-)  (intracellular)
   Genes: Cylst_1174 or Cylst_4594

19. alpha-D-Glucose 6-phosphate ketol-isomerase, EC 5.3.1.9
   beta-D-fructofuranose 6-phosphate(2-) ⇌ alpha-D-glucose 6-phosphate(2-)  (intracellular)
   Genes: Cylst_4952

20. ATP:alpha-D-glucose 6-phosphotransferase, EC 2.7.1.1, 2.7.1.2
   H(+) + alpha-D-glucose 6-phosphate(2-) + ADP ⇌ ATP + alpha-D-glucose  (intracellular)
   Genes: Cylst_2763 or Cylst_5513 or Cylst_5890 or Cylst_2449

21. Polyphosphate:D-glucose 6-phosphotransferase, EC 2.7.1.63
   an oligophosphate + alpha-D-glucose ⇌ an oligophosphate + alpha-D-glucose 6-phosphate(2-)  (intracellular)
   Genes: Cylst_2449 or Cylst_2763 or Cylst_5513 or Cylst_5890

22. ATP:D-fructose 6-phosphotransferase, EC 2.7.1.1, 2.7.1.4
   H(+) + ADP + beta-D-fructofuranose 6-phosphate(2-) ⇌ beta-D-fructofuranose + ATP  (intracellular)
   Genes: Cylst_1643

23. N-Acetyl-D-glucosamine-6-phosphate amidohydrolase, EC 3.5.1.25
   H2O + N-acetyl-D-glucosamine 6-phosphate ⇌ acetate + 2-ammonio-2-deoxy-D-glucopyranose 6-phosphate(1-)  (intracellular)
   Genes: Cylst_0547

24. D-Glucosamine 1-phosphate 1,6-phosphomutase, EC 5.4.2.10, 5.4.2.2
   alpha-D-glucosamine 1-phosphate(1-) ⇌ 2-ammonio-2-deoxy-D-glucopyranose 6-phosphate(1-)  (intracellular)
   Genes: Cylst_3150

25. UTP:alpha-D-galactose-1-phosphate uridylyltransferase, EC 2.7.7.10
   H(+) + diphosphate(3-) + UDP-alpha-D-galactose ⇌ H(+) + UTP (3-) + alpha-D-galactose 1-phosphate(2-)  (intracellular)
   Genes: Cylst_0870

26. ATP:D-galactose 1-phosphotransferase, EC 2.7.1.6
   H(+) + alpha-D-galactose 1-phosphate(2-) + ADP ⇌ ATP + D-galactopyranose  (intracellular)
   Genes: Cylst_0868

27. UDP-glucose 4-epimerase, EC 5.1.3.2
   UDP-D-glucose(2-) ⇌ UDP-alpha-D-galactose  (intracellular)
   Genes: Cylst_2086 or Cylst_4661

28. UDP-N-acetyl-D-glucosamine 2-epimerase, EC 3.2.1.-, 3.2.1.183, 5.1.3.14
   H2O + UDP-N-acetyl-alpha-D-glucosamine(2-) ⇌ H(+) + UDP + N-acetyl-alpha-D-mannosamine  (intracellular)
   Genes: Cylst_1480

29. UDP-6-sulfo-6-deoxyglucose sulfohydrolase, EC 3.13.1.1
   H2O + UDP-alpha-D-6-sulfoquinovose ⇌ UDP-D-glucose(2-) + HSO(3)(-)  (intracellular)
   Genes: Cylst_3078

30. UDP-N-acetyl-D-glucosamine 2-epimerase, EC 5.1.3.14
   UDP-N-acetyl-alpha-D-glucosamine(2-) ⇌ UDP-N-acetyl-alpha-D-mannosamine  (intracellular)
   Genes: Cylst_1480

31. Phosphoenolpyruvate:UDP-N-acetyl-D-glucosamine 1-carboxyvinyl-transferase, EC 2.5.1.7
   UDP-N-acetyl-alpha-D-glucosamine(2-) + phosphoenolpyruvate ⇌ UDP-N-acetyl-3-O-(1-carboxylatovinyl)-alpha-D-glucosamine + phosphate  (intracellular)
   Genes: Cylst_0375

32. N-Acetyl-D-glucosamine 6-phosphate 2-epimerase, EC 5.1.3.9
   N-acetyl-D-glucosamine 6-phosphate ⇌ N-acetyl-D-mannosamine-6-phosphate  (intracellular)
   Genes: Cylst_3448

33. N-acetylmuramate 6-phosphate hydro-lyase (N-acetyl-D-glucosamine 6-phosphate forming), EC 4.2.1.126
   (R)-lactate + N-acetyl-D-glucosamine 6-phosphate ⇌ N-acetyl-beta-muramate 6-phosphate + H2O  (intracellular)
   Genes: Cylst_2593

34. chitobiose N-acetylglucosaminohydrolase, EC 3.2.1.52
   N,N'-diacetylchitobiose + H2O ⇌ 2 N-acetyl-D-glucosamine  (intracellular)
   Genes: Cylst_3128

35. D-Mannitol:NAD+ 2-oxidoreductase, EC 3.2.1.14
   H2O + chitin ⇌ N-acetyl-D-glucosamine + chitin  (intracellular)
   Genes: Cylst_1072

36. [1,4-(N-Acetyl-beta-D-glucosaminyl)]n glycanohydrolase, EC 3.2.1.14
   H2O + chitin ⇌ N-acetyl-D-glucosaminide + chitin  (intracellular)
   Genes: Cylst_1072

Genes: Cylst_4952, Cylst_2763, Cylst_5513, Cylst_5890, Cylst_2449, Cylst_0980, Cylst_3189, Cylst_1643, Cylst_1365, Cylst_5004, Cylst_4669, Cylst_3649, Cylst_1398, Cylst_3648, Cylst_2086, Cylst_4661, Cylst_0870, Cylst_0868, Cylst_4594, Cylst_1174, Cylst_4685, Cylst_3527, Cylst_0184, Cylst_1480, Cylst_0547, Cylst_3150, Cylst_3078, Cylst_0375, Cylst_5373, Cylst_3448, Cylst_2593, Cylst_3128, Cylst_1072

Subsystem: Amino sugar and nucleotide sugar metabolism